One subsystem of SRR9206141.asm1 (Gibbons-Lab/2021_microbiome_course_data), a genome-scale metabolic model of an organism or community that the file does not name: 30 reactions and 51 genes.
The model file names no subsystems; reactions are grouped by the subsystem or pathway that their identifiers have in BiGG, VMH, KEGG or MetaCyc, so a group may be only a fragment of its pathway.

1. Alcohol dehydrogenase (ethanol, NADP), EC 1.1.1.1, 1.1.1.184, 1.1.1.2, 1.1.1.21, 1.1.1.71
   Ethanol + NADP+ ⇌ Acetaldehyde + H+ + NADPH  (cytosol)
   Genes: k141_30_97 or k141_92_13 or k141_92_35
   KEGG R00746; MetaNetX MNXR95726

2. Enolase, EC 4.2.1.11
   D-Glycerate 2-phosphate ⇌ H2O + Phosphoenolpyruvate  (cytosol)
   Genes: k141_85_35
   Rhea 10164, 10165; KEGG R00658; MetaNetX MNXR97932

3. Pyruvate kinase, EC 2.7.1.40
   ADP + H+ + Phosphoenolpyruvate → ATP + Pyruvate  (cytosol)
   Genes: k141_134_67 or k141_54_35
   Rhea 18157, 18158; KEGG R00200; MetaNetX MNXR103371

4. L-lactate dehydrogenase, EC 1.1.1.27
   L-Lactate + NAD+ ⇌ H+ + NADH + Pyruvate  (cytosol)
   Genes: k141_36_36
   Rhea 23444, 23445; KEGG R00703; MetaNetX MNXR101040

5. Pyruvate dehydrogenase, EC 1.2.1.51, 1.2.4.1, 1.8.1.4, 2.3.1.12
   CoA + NAD+ + Pyruvate → Acetyl-CoA + CO2 + NADH  (cytosol)
   Genes: k141_130_75 or k141_64_27 or (k141_130_75 and k141_64_27) or (k141_130_75 and k141_64_28) or (k141_130_75 and k141_64_27 and k141_64_28) or (k141_53_3 and k141_64_27 and k141_64_28) or (k141_64_25 and k141_64_27 and k141_64_28)
   Rhea 28042, 28043; KEGG R00209; MetaNetX MNXR102425

6. Pyruvate-ferredoxin oxidoreductase, EC 1.2.7.1, 1.2.7.11
   CoA + 2 Oxidized ferredoxin + Pyruvate → Acetyl-CoA + CO2 + 2 Reduced ferredoxin + H+  (cytosol)
   Genes: k141_65_237 or (k141_64_38 and k141_64_39 and k141_64_41 and k141_65_237)
   KEGG R01196; MetaNetX MNXR103066

7. Glucose-1-phosphatase, EC 3.1.3.10
   D-Glucose 1-phosphate + H2O → D-Glucose + Phosphate  (cytosol)
   Genes: k141_134_57
   Rhea 19933, 19934; KEGG R00304; MetaNetX MNXR99844

8. Aldose 1-epimerase (glucose)
   D-Glucose (glc__bD_c) ⇌ D-Glucose (glc__D_c)  (cytosol)
   Genes: k141_123_32
   MetaNetX MNXR138465

9. GalMr_2
   Alpha D-glucose ⇌ D-Glucose  (cytosol)
   Genes: k141_65_253

10. Hexokinase (D-glucose:ATP), EC 2.7.1.1, 2.7.1.2
   ATP + D-Glucose → ADP + D-Glucose 6-phosphate + H+  (cytosol)
   Genes: k141_140_7 or k141_24_36 or k141_8_27
   Rhea 17825, 17826; KEGG R00299; MetaNetX MNXR100612

11. Glucose-6-phosphate phosphatase, EC 3.1.3.58, 3.1.3.9
   D-Glucose 6-phosphate + H2O → D-Glucose + Phosphate  (cytosol)
   Genes: k141_144_62
   Rhea 16689, 16690; KEGG R00303; MetaNetX MNXR99912

12. Glucose-6-phosphate isomerase, EC 5.3.1.9
   D-Glucose 6-phosphate ⇌ D-Fructose 6-phosphate  (cytosol)
   Genes: k141_143_51
   MetaNetX MNXR102535

13. Fructose 6-phosphate aldolase, EC 4.1.2
   D-Fructose 6-phosphate ⇌ Dihydroxyacetone + Glyceraldehyde 3-phosphate  (cytosol)
   Genes: k141_65_137
   Rhea 28002, 28003; MetaNetX MNXR99075

14. Fructose-bisphosphate aldolase, EC 4.1.2.13
   D-Fructose 1,6-bisphosphate ⇌ Dihydroxyacetone phosphate + Glyceraldehyde 3-phosphate  (cytosol)
   Genes: k141_109_101 or k141_65_190
   Rhea 14729, 14730; KEGG R01068; MetaNetX MNXR99459

15. Triose-phosphate isomerase, EC 5.3.1.1
   Dihydroxyacetone phosphate ⇌ Glyceraldehyde 3-phosphate  (cytosol)
   Genes: k141_36_52 or k141_65_169
   Rhea 18585, 18586; KEGG R01015; MetaNetX MNXR104918

16. Glyceraldehyde-3-phosphate dehydrogenase, EC 1.2.1.12, 1.2.1.59
   Glyceraldehyde 3-phosphate + NAD+ + Phosphate ⇌ 3-Phospho-D-glyceroyl phosphate + H+ + NADH  (cytosol)
   Genes: k141_142_22
   Rhea 10300, 10301; KEGG R01061; MetaNetX MNXR100040

17. Phosphoglycerate kinase, EC 2.7.2.3
   3-Phospho-D-glycerate + ATP ⇌ 3-Phospho-D-glyceroyl phosphate + ADP  (cytosol)
   Genes: k141_65_169
   Rhea 14801, 14802; KEGG R01512; MetaNetX MNXR102538

18. Glucose 6 phosphate isomerase, EC 5.3.1.9
   Beta D glucose 6 phosphate ⇌ D-Fructose 6-phosphate  (cytosol)
   Genes: k141_143_51
   KEGG R03321; MetaNetX MNXR99910

19. Phosphofructokinase, EC 2.7.1.11
   ATP + D-Fructose 6-phosphate → ADP + D-Fructose 1,6-bisphosphate + H+  (cytosol)
   Genes: k141_109_97 or k141_131_12 or k141_134_65 or k141_64_23 or k141_71_12 or (k141_109_97 and k141_131_12)
   Rhea 16109, 16110; MetaNetX MNXR102507

20. Fructose-bisphosphatase, EC 3.1.3.11
   D-Fructose 1,6-bisphosphate + H2O → D-Fructose 6-phosphate + Phosphate  (cytosol)
   Genes: k141_134_57 or k141_54_136 or k141_92_91
   Rhea 11064, 11065; MetaNetX MNXR99465

21. Glucose-6-phosphateisomerase,glycosome
   Alpha-D-glucose 6 phosphate ⇌ D-Fructose 6-phosphate  (cytosol)
   Genes: k141_143_51

22. Glucose-1-phosphatase, EC 3.1.3.10
   D-Glucose 1-phosphate + H2O → D-Glucose + Phosphate  (periplasm)
   Genes: k141_56_12
   Rhea 19933, 19934; KEGG R00304; MetaNetX MNXR99844

23. Glycine-cleavage complex, EC 1.8.1.4
   Dihydrolipolprotein H2S2X + NAD+ → H+ + Lipoylprotein S2X + NADH  (cytosol)
   Genes: k141_130_75 or k141_53_3 or (k141_130_75 and k141_24_56 and k141_38_83)
   KEGG R03815; MetaNetX MNXR100069

24. Glucose-1-phosphate adenylyltransferase, EC 2.7.7.27
   ATP + D-Glucose 1-phosphate + H+ → ADPglucose + Diphosphate  (cytosol)
   Genes: k141_100_61 or k141_112_27 or k141_65_134
   Rhea 12120, 12121; KEGG R00948; MetaNetX MNXR100243

25. Glucokinase/hexokinase (glc-A)
   ATP + Alpha D-glucose → ADP + Alpha-D-glucose 6 phosphate + H+  (cytosol)
   Genes: k141_8_27

26. Phosphoglucomutase, EC 5.4.2.2, 5.4.2.5
   D-Glucose 1-phosphate ⇌ Alpha-D-glucose 6 phosphate  (cytosol)
   Genes: k141_65_5
   Rhea 23536, 23537; KEGG R00959; MetaNetX MNXR102528

27. Phosphoenolpyruvate carboxykinase (GTP), EC 4.1.1.32
   GTP + Oxaloacetate → CO2 + GDP + Phosphoenolpyruvate  (cytosol)
   Genes: k141_54_161
   Rhea 10388, 10389; KEGG R00431; MetaNetX MNXR102487

28. Phosphoglycerate mutase, EC 5.4.2.1, 5.4.2.11, 5.4.2.12
   D-Glycerate 2-phosphate ⇌ 3-Phospho-D-glycerate  (cytosol)
   Genes: k141_109_100 or k141_109_43 or k141_135_14 or k141_65_139
   Rhea 15901, 15902; KEGG R01518; MetaNetX MNXR102547

29. 1,4-alpha-glucan branching enzyme (glycogen -> bglycogen), EC 2.4.1.18
   Glycogen C6H10O5 → Branching glycogen  (cytosol)
   Genes: k141_56_20 or k141_59_122
   MetaNetX MNXR100155

30. Glycogen debranching enzyme (bglycogen -> glycogen), EC 2.4.1.18
   Branching glycogen → Glycogen C6H10O5  (cytosol)
   Genes: k141_56_20
   MetaNetX MNXR100155

Genes: k141_30_97, k141_92_13, k141_92_35, k141_85_35, k141_65_137, k141_109_101, k141_65_190, k141_134_57, k141_54_136, k141_92_91, k141_56_12, k141_143_51, k141_144_62, k141_123_32, k141_142_22, k141_130_75, k141_53_3, k141_24_56, k141_38_83, k141_56_20, k141_59_122, k141_100_61, k141_112_27, k141_65_134, k141_8_27, k141_65_253, k141_140_7, k141_24_36, k141_36_36, k141_64_27, k141_64_28, k141_64_25, k141_54_161, k141_109_97, k141_131_12, k141_134_65, k141_64_23, k141_71_12, k141_65_5, k141_65_169, k141_109_100, k141_109_43, k141_135_14, k141_65_139, k141_65_237, k141_64_38, k141_64_39, k141_64_41, k141_134_67, k141_54_35, k141_36_52

Subsystem: Glycolysis / Gluconeogenesis